A KEGG organism pathway
Organism: Tolumonas auensis (Prokaryotes > Bacteria > other Gammaproteobacteria > Tolumonas)
Genes are placed on KEGG's reference pathway by orthology. The organism may not use every step.

[Reaction sequence 1]
Step 1: Acetyl-[acyl-carrier protein] + Malonyl-[acyl-carrier protein] => Acetoacetyl-[acp]. Acetyl-[acyl-carrier protein] + Malonyl-[acyl-carrier protein] <=> Acetoacetyl-[acp] + CO2 + Acyl-carrier protein (R04355, EC 2.3.1.179, 2.3.1.41). Catalysed by 3-oxoacyl-[acyl-carrier-protein] synthase I: Tola_1573; 3-oxoacyl-[acyl-carrier-protein] synthase II: Tola_2003, Tola_2190.
Step 2: Acetoacetyl-[acp] => (3R)-3-Hydroxybutanoyl-[acyl-carrier protein]. (3R)-3-Hydroxybutanoyl-[acyl-carrier protein] + NADP+ <=> Acetoacetyl-[acp] + NADPH + H+ (R04533, EC 1.1.1.100). Catalysed by 3-oxoacyl-[acyl-carrier protein] reductase: Tola_2192.
Step 3: (3R)-3-Hydroxybutanoyl-[acyl-carrier protein] => But-2-enoyl-[acyl-carrier protein]. (3R)-3-Hydroxybutanoyl-[acyl-carrier protein] <=> But-2-enoyl-[acyl-carrier protein] + H2O (R04428, EC 4.2.1.59). Catalysed by 3-hydroxyacyl-[acyl-carrier protein] dehydratase / trans-2-decenoyl-[acyl-carrier protein] isomerase: Tola_1422; 3-hydroxyacyl-[acyl-carrier-protein] dehydratase: Tola_2100.
Step 4: But-2-enoyl-[acyl-carrier protein] => Butyryl-[acp]. Butyryl-[acp] + NAD+ <=> But-2-enoyl-[acyl-carrier protein] + NADH + H+ (R04429, EC 1.3.1.9). Catalysed by enoyl-[acyl-carrier protein] reductase / trans-2-enoyl-CoA reductase (NAD+): Tola_2687.
Step 5: Butyryl-[acp] + Malonyl-[acyl-carrier protein] => 3-Oxohexanoyl-[acp]. Butyryl-[acp] + Malonyl-[acyl-carrier protein] <=> 3-Oxohexanoyl-[acp] + CO2 + Acyl-carrier protein (R04952, EC 2.3.1.179, 2.3.1.41). Catalysed by 3-oxoacyl-[acyl-carrier-protein] synthase I: Tola_1573; 3-oxoacyl-[acyl-carrier-protein] synthase II: Tola_2003, Tola_2190.
Step 6: 3-Oxohexanoyl-[acp] => (3R)-3-Hydroxyhexanoyl-[acyl-carrier protein]. (3R)-3-Hydroxyhexanoyl-[acyl-carrier protein] + NADP+ <=> 3-Oxohexanoyl-[acp] + NADPH + H+ (R04953, EC 1.1.1.100). Catalysed by 3-oxoacyl-[acyl-carrier protein] reductase: Tola_2192.
Step 7: (3R)-3-Hydroxyhexanoyl-[acyl-carrier protein] => trans-Hex-2-enoyl-[acp]. (3R)-3-Hydroxyhexanoyl-[acyl-carrier protein] <=> trans-Hex-2-enoyl-[acp] + H2O (R04954, EC 4.2.1.59). Catalysed by 3-hydroxyacyl-[acyl-carrier protein] dehydratase / trans-2-decenoyl-[acyl-carrier protein] isomerase: Tola_1422; 3-hydroxyacyl-[acyl-carrier-protein] dehydratase: Tola_2100.
Step 8: trans-Hex-2-enoyl-[acp] => Hexanoyl-[acp]. Hexanoyl-[acp] + NAD+ <=> trans-Hex-2-enoyl-[acp] + NADH + H+ (R04955, EC 1.3.1.9). Catalysed by enoyl-[acyl-carrier protein] reductase / trans-2-enoyl-CoA reductase (NAD+): Tola_2687.
Step 9: Hexanoyl-[acp] + Malonyl-[acyl-carrier protein] => 3-Oxooctanoyl-[acp]. Hexanoyl-[acp] + Malonyl-[acyl-carrier protein] <=> 3-Oxooctanoyl-[acp] + CO2 + Acyl-carrier protein (R04957, EC 2.3.1.179, 2.3.1.41). Catalysed by 3-oxoacyl-[acyl-carrier-protein] synthase I: Tola_1573; 3-oxoacyl-[acyl-carrier-protein] synthase II: Tola_2003, Tola_2190.
Step 10: 3-Oxooctanoyl-[acp] => (3R)-3-Hydroxyoctanoyl-[acyl-carrier protein]. (3R)-3-Hydroxyoctanoyl-[acyl-carrier protein] + NADP+ <=> 3-Oxooctanoyl-[acp] + NADPH + H+ (R04536, EC 1.1.1.100). Catalysed by 3-oxoacyl-[acyl-carrier protein] reductase: Tola_2192.
Step 11: (3R)-3-Hydroxyoctanoyl-[acyl-carrier protein] => trans-Oct-2-enoyl-[acp]. (3R)-3-Hydroxyoctanoyl-[acyl-carrier protein] <=> trans-Oct-2-enoyl-[acp] + H2O (R04537, EC 4.2.1.59). Catalysed by 3-hydroxyacyl-[acyl-carrier protein] dehydratase / trans-2-decenoyl-[acyl-carrier protein] isomerase: Tola_1422; 3-hydroxyacyl-[acyl-carrier-protein] dehydratase: Tola_2100.
Step 12: trans-Oct-2-enoyl-[acp] => Octanoyl-[acp]. Octanoyl-[acp] + NAD+ <=> trans-Oct-2-enoyl-[acp] + NADH + H+ (R04958, EC 1.3.1.9). Catalysed by enoyl-[acyl-carrier protein] reductase / trans-2-enoyl-CoA reductase (NAD+): Tola_2687.
Step 13: Octanoyl-[acp] + Malonyl-[acyl-carrier protein] => 3-Oxodecanoyl-[acp]. Octanoyl-[acp] + Malonyl-[acyl-carrier protein] <=> 3-Oxodecanoyl-[acp] + CO2 + Acyl-carrier protein (R04960, EC 2.3.1.179, 2.3.1.41). Catalysed by 3-oxoacyl-[acyl-carrier-protein] synthase I: Tola_1573; 3-oxoacyl-[acyl-carrier-protein] synthase II: Tola_2003, Tola_2190.
Step 14: 3-Oxodecanoyl-[acp] => (3R)-3-Hydroxydecanoyl-[acyl-carrier protein]. (3R)-3-Hydroxydecanoyl-[acyl-carrier protein] + NADP+ <=> 3-Oxodecanoyl-[acp] + NADPH (R04534, EC 1.1.1.100). Catalysed by 3-oxoacyl-[acyl-carrier protein] reductase: Tola_2192.
Step 15: (3R)-3-Hydroxydecanoyl-[acyl-carrier protein] => trans-Dec-2-enoyl-[acp]. (3R)-3-Hydroxydecanoyl-[acyl-carrier protein] <=> trans-Dec-2-enoyl-[acp] + H2O (R04535, EC 4.2.1.59). Catalysed by 3-hydroxyacyl-[acyl-carrier protein] dehydratase / trans-2-decenoyl-[acyl-carrier protein] isomerase: Tola_1422; 3-hydroxyacyl-[acyl-carrier-protein] dehydratase: Tola_2100.
Step 16: trans-Dec-2-enoyl-[acp] => Decanoyl-[acp]. Decanoyl-[acp] + NAD+ <=> trans-Dec-2-enoyl-[acp] + NADH + H+ (R04961, EC 1.3.1.9). Catalysed by enoyl-[acyl-carrier protein] reductase / trans-2-enoyl-CoA reductase (NAD+): Tola_2687.
Step 17: Decanoyl-[acp] + Malonyl-[acyl-carrier protein] => 3-Oxododecanoyl-[acp]. Decanoyl-[acp] + Malonyl-[acyl-carrier protein] <=> 3-Oxododecanoyl-[acp] + CO2 + Acyl-carrier protein (R04963, EC 2.3.1.179, 2.3.1.41). Catalysed by 3-oxoacyl-[acyl-carrier-protein] synthase I: Tola_1573; 3-oxoacyl-[acyl-carrier-protein] synthase II: Tola_2003, Tola_2190.
Step 18: 3-Oxododecanoyl-[acp] => (3R)-3-Hydroxydodecanoyl-[acyl-carrier protein]. (3R)-3-Hydroxydodecanoyl-[acyl-carrier protein] + NADP+ <=> 3-Oxododecanoyl-[acp] + NADPH + H+ (R04964, EC 1.1.1.100). Catalysed by 3-oxoacyl-[acyl-carrier protein] reductase: Tola_2192.
Step 19: (3R)-3-Hydroxydodecanoyl-[acyl-carrier protein] => trans-Dodec-2-enoyl-[acp]. (3R)-3-Hydroxydodecanoyl-[acyl-carrier protein] <=> trans-Dodec-2-enoyl-[acp] + H2O (R04965, EC 4.2.1.59). Catalysed by 3-hydroxyacyl-[acyl-carrier protein] dehydratase / trans-2-decenoyl-[acyl-carrier protein] isomerase: Tola_1422; 3-hydroxyacyl-[acyl-carrier-protein] dehydratase: Tola_2100.
Step 20: trans-Dodec-2-enoyl-[acp] => Dodecanoyl-[acyl-carrier protein]. Dodecanoyl-[acyl-carrier protein] + NAD+ <=> trans-Dodec-2-enoyl-[acp] + NADH + H+ (R04724, EC 1.3.1.9). Catalysed by enoyl-[acyl-carrier protein] reductase / trans-2-enoyl-CoA reductase (NAD+): Tola_2687.
Step 21: Dodecanoyl-[acyl-carrier protein] + Malonyl-[acyl-carrier protein] => 3-Oxotetradecanoyl-[acp]. Dodecanoyl-[acyl-carrier protein] + Malonyl-[acyl-carrier protein] <=> 3-Oxotetradecanoyl-[acp] + CO2 + Acyl-carrier protein (R04726, EC 2.3.1.179, 2.3.1.41). Catalysed by 3-oxoacyl-[acyl-carrier-protein] synthase I: Tola_1573; 3-oxoacyl-[acyl-carrier-protein] synthase II: Tola_2003, Tola_2190.
Step 22: 3-Oxotetradecanoyl-[acp] => (3R)-3-Hydroxytetradecanoyl-[acyl-carrier protein]. (3R)-3-Hydroxytetradecanoyl-[acyl-carrier protein] + NADP+ <=> 3-Oxotetradecanoyl-[acp] + NADPH + H+ (R04566, EC 1.1.1.100). Catalysed by 3-oxoacyl-[acyl-carrier protein] reductase: Tola_2192.
Step 23: (3R)-3-Hydroxytetradecanoyl-[acyl-carrier protein] => trans-Tetradec-2-enoyl-[acp]. (3R)-3-Hydroxytetradecanoyl-[acyl-carrier protein] <=> trans-Tetradec-2-enoyl-[acp] + H2O (R04568, EC 4.2.1.59). Catalysed by 3-hydroxyacyl-[acyl-carrier protein] dehydratase / trans-2-decenoyl-[acyl-carrier protein] isomerase: Tola_1422; 3-hydroxyacyl-[acyl-carrier-protein] dehydratase: Tola_2100.
Step 24: trans-Tetradec-2-enoyl-[acp] => Tetradecanoyl-[acp]. Tetradecanoyl-[acp] + NAD+ <=> trans-Tetradec-2-enoyl-[acp] + NADH + H+ (R04966, EC 1.3.1.9). Catalysed by enoyl-[acyl-carrier protein] reductase / trans-2-enoyl-CoA reductase (NAD+): Tola_2687.
Step 25: Tetradecanoyl-[acp] + Malonyl-[acyl-carrier protein] => 3-Oxohexadecanoyl-[acp]. Tetradecanoyl-[acp] + Malonyl-[acyl-carrier protein] <=> 3-Oxohexadecanoyl-[acp] + CO2 + Acyl-carrier protein (R04968, EC 2.3.1.179, 2.3.1.41). Catalysed by 3-oxoacyl-[acyl-carrier-protein] synthase I: Tola_1573; 3-oxoacyl-[acyl-carrier-protein] synthase II: Tola_2003, Tola_2190.
Step 26: 3-Oxohexadecanoyl-[acp] => (3R)-3-Hydroxypalmitoyl-[acyl-carrier protein]. (3R)-3-Hydroxypalmitoyl-[acyl-carrier protein] + NADP+ <=> 3-Oxohexadecanoyl-[acp] + NADPH + H+ (R04543, EC 1.1.1.100). Catalysed by 3-oxoacyl-[acyl-carrier protein] reductase: Tola_2192.
Step 27: (3R)-3-Hydroxypalmitoyl-[acyl-carrier protein] => trans-Hexadec-2-enoyl-[acp]. (3R)-3-Hydroxypalmitoyl-[acyl-carrier protein] <=> trans-Hexadec-2-enoyl-[acp] + H2O (R04544, EC 4.2.1.59). Catalysed by 3-hydroxyacyl-[acyl-carrier protein] dehydratase / trans-2-decenoyl-[acyl-carrier protein] isomerase: Tola_1422; 3-hydroxyacyl-[acyl-carrier-protein] dehydratase: Tola_2100.
Step 28: trans-Hexadec-2-enoyl-[acp] => Hexadecanoyl-[acp]. Hexadecanoyl-[acp] + NAD+ <=> trans-Hexadec-2-enoyl-[acp] + NADH + H+ (R04969, EC 1.3.1.9). Catalysed by enoyl-[acyl-carrier protein] reductase / trans-2-enoyl-CoA reductase (NAD+): Tola_2687.

[Reaction sequence 2 (genes listed for only part of it)]
Step 1: Acetyl-CoA => Malonyl-CoA. ATP + Acetyl-CoA + HCO3- <=> ADP + Orthophosphate + Malonyl-CoA (R00742, EC 6.4.1.2). Catalysed by acetyl-CoA carboxylase, biotin carboxylase subunit: Tola_2530; acetyl-CoA carboxylase carboxyl transferase subunit alpha: Tola_2095; acetyl-CoA carboxylase carboxyl transferase subunit beta: Tola_1568; acetyl-CoA carboxylase biotin carboxyl carrier protein: Tola_2529.
Step 2: Malonyl-CoA => Malonyl-[acyl-carrier protein]. Malonyl-CoA + Acyl-carrier protein <=> CoA + Malonyl-[acyl-carrier protein] (R01626, EC 2.3.1.39). Catalysed by [acyl-carrier-protein] S-malonyltransferase: Tola_2193.
Step 3: From the substrate of step 1: Acetyl-CoA => Acetyl-[acyl-carrier protein]. Reaction R01624. No gene is listed for this step.
Step 4: Acetyl-[acyl-carrier protein] + Malonyl-[acyl-carrier protein] => Acetoacetyl-[acp]. Reaction R04355 (Tola_1573, Tola_2003, Tola_2190), as in step 1 of reaction sequence 1.
* Alternative to steps 3-4: Acetyl-CoA + Malonyl-[acyl-carrier protein] => Acetoacetyl-[acp]. Acetyl-CoA + Malonyl-[acyl-carrier protein] <=> Acetoacetyl-[acp] + CoA + CO2 (R10707, EC 2.3.1.180). Catalysed by 3-oxoacyl-[acyl-carrier-protein] synthase III: Tola_2194.

[Further reactions]
* Hexadecanoic acid => Palmitoyl-CoA. ATP + Hexadecanoic acid + CoA <=> AMP + Palmitoyl-CoA + Diphosphate (R01280, EC 6.2.1.3). Catalysed by long-chain-fatty-acid---CoA ligase: Tola_1951.
* Hexadecanoyl-[acp] => 3-Oxostearoyl-[acp]. Hexadecanoyl-[acp] + Malonyl-[acyl-carrier protein] <=> 3-Oxostearoyl-[acp] + Acyl-carrier protein + CO2 (R07762, EC 2.3.1.179, 2.3.1.41). Catalysed by 3-oxoacyl-[acyl-carrier-protein] synthase I: Tola_1573; 3-oxoacyl-[acyl-carrier-protein] synthase II: Tola_2003, Tola_2190.
* 3-Oxostearoyl-[acp] => (3R)-3-Hydroxyoctadecanoyl-[acyl-carrier protein]. 3-Oxostearoyl-[acp] + NADPH + H+ <=> (3R)-3-Hydroxyoctadecanoyl-[acyl-carrier protein] + NADP+ (R07763, EC 1.1.1.100). Catalysed by 3-oxoacyl-[acyl-carrier protein] reductase: Tola_2192.
* (3R)-3-Hydroxyoctadecanoyl-[acyl-carrier protein] => (2E)-Octadecenoyl-[acp]. (3R)-3-Hydroxyoctadecanoyl-[acyl-carrier protein] <=> (2E)-Octadecenoyl-[acp] + H2O (R07764, EC 2.3.1.-, 4.2.1.-). Catalysed by 3-hydroxyacyl-[acyl-carrier-protein] dehydratase: Tola_2100.

Name of this pathway: Fatty acid metabolism - Tolumonas auensis
KEGG pathway tau01212
Class: Pathway map

[Modules complete in this genome]
* beta-Oxidation, acyl-CoA synthesis (M00086)
* Fatty acid biosynthesis, initiation (M00082)
* Fatty acid biosynthesis, elongation (M00083)
